Membrane Lipid Metabolism in an organism or community that the file does not name
Subsystem of GCF_009874205.1 (pascalaldo/bigg_models_data), a genome-scale metabolic model of an organism or community that the file does not name. It holds 5 reactions and 11 genes.
The model file names no subsystems; reactions are grouped by the subsystem or pathway that their identifiers have in BiGG, VMH, KEGG or MetaCyc, so a group may be only a fragment of its pathway.

- 2 Acetyl-CoA ⇌ Acetoacetyl-CoA + CoA in the cytosol. Acetyl-CoA C-acetyltransferase (EC 2.3.1.9), encoded by CLOINNGCF_009874205_21795 or CLOINNGCF_009874205_21800.
- Acetyl-CoA + ATP + Bicarbonate → ADP + H+ + Malonyl CoA + Phosphate in the cytosol. Acetyl-CoA carboxylase (EC 6.4.1.2), encoded by CLOINNGCF_009874205_08495 or CLOINNGCF_009874205_08500 or (CLOINNGCF_009874205_08500 and CLOINNGCF_009874205_08505) or (CLOINNGCF_009874205_08500 and CLOINNGCF_009874205_08510) or (CLOINNGCF_009874205_08505 and CLOINNGCF_009874205_08510) or (CLOINNGCF_009874205_08500 and CLOINNGCF_009874205_08505 and CLOINNGCF_009874205_10685) or (CLOINNGCF_009874205_08495 and CLOINNGCF_009874205_08500 and CLOINNGCF_009874205_08505 and CLOINNGCF_009874205_08510) or (CLOINNGCF_009874205_08500 and CLOINNGCF_009874205_08505 and CLOINNGCF_009874205_08510 and CLOINNGCF_009874205_10685).
- (S)-3-Hydroxybutanoyl-CoA + NAD+ → Acetoacetyl-CoA + H+ + NADH in the cytosol. 3-hydroxyacyl-CoA dehydrogenase (acetoacetyl-CoA) (EC 1.1.1.35), encoded by CLOINNGCF_009874205_21775.
- Butanoyl-CoA + FAD → Crotonoyl-CoA + FADH2 in the cytosol. Acyl-CoA dehydrogenase (butanoyl-CoA) (EC 1.3.3.6, 1.3.8.1, 1.3.8.7, 1.3.99.-, 1.3.99.3), no gene assigned.
- Crotonoyl-CoA + FADH2 → Butanoyl-CoA + FAD in the cytosol. Acyl-CoA dehydrogenase (butanoyl-CoA), encoded by CLOINNGCF_009874205_21780 or CLOINNGCF_009874205_21785 or CLOINNGCF_009874205_21790.